Nitrogen metabolism in Escherichia coli O157:H7 str. Sakai
Subsystem of Path2Models BMID000000141309, a genome-scale metabolic model of Escherichia coli O157:H7 str. Sakai. It holds 22 reactions and 44 genes.
The model assigns no subsystems; reactions are grouped by the KEGG pathway of their KEGG reaction, so a group may be only a fragment of its pathway. Arrows are two-way because the pipeline did not curate directions.

reaction | equation | compartment | EC | gene rule | PMID
L-Glutamate:ammonia ligase (ADP-forming) | H(+) + L-glutamine zwitterion + ADP + phosphate <=> NH4(+) + ATP + L-glutamate | intracellular | 6.3.1.2 | ECs4792 or ECs0538 or ECs2131 or MetaCyc_GJFA_1850_MONOMER or MetaCyc_GJFA_4781_MONOMER | -
L-Glutamate:NADP+ oxidoreductase (transaminating) | H(+) + 2-oxoglutarate + L-glutamine zwitterion + NADPH <=> NADP(+) + 2 L-glutamate | intracellular | 1.4.1.13 | ECs4091 or ECs4092 or ECs1011 or ECs2467 or ECs0704 or MetaCyc_GJFA_4054_MONOMER or MetaCyc_GJFA_4055_MONOMER | -
L-glutamate:NAD+ oxidoreductase (transaminating) | H(+) + NADH(2-) + 2-oxoglutarate + L-glutamine zwitterion <=> NAD(+) + 2 L-glutamate | intracellular | 1.4.1.14 | ECs4091 or ECs4092 or ECs1011 or ECs2467 or ECs0704 | -
L-Glutamate:NADP+ oxidoreductase (deaminating) | H2O + NADP(+) + L-glutamate <=> H(+) + NH4(+) + 2-oxoglutarate + NADPH | intracellular | 1.4.1.13, 1.4.1.2, 1.4.1.3, 1.4.1.4 | ECs2467 or ECs1011 or ECs4091 or ECs4092 or MetaCyc_GJFA_2440_MONOMER or MetaCyc_GJFA_4054_MONOMER or MetaCyc_GJFA_4055_MONOMER | -
L-glutamate:NAD+ oxidoreductase (deaminating) | H2O + NAD(+) + L-glutamate <=> H(+) + NADH(2-) + NH4(+) + 2-oxoglutarate | intracellular | 1.4.1.2, 1.4.1.3, 1.4.1.4 | ECs2467 or ECs1011 or ECs4091 or ECs4092 | -
NIRBD-RXN.c | 5 H(+) + 3 NADH(2-) + nitrite <=> NH4(+) + 2 H2O + 3 NAD(+) | intracellular | 1.6.6.-, 1.7.1.4 | ECs4216 or ECs4217 or ECs5052 | -
nitrite:NAD+ oxidoreductase | H(+) + NADH(2-) + nitrate <=> nitrite + H2O + NAD(+) | intracellular | 1.17.3.2, 1.7.1.1, 1.7.1.2 | ECs1729 or ECs1730 or ECs1731 or ECs1732 or ECs2068 or ECs2069 or ECs2070 or ECs2071 or ECs3092 or ECs3095 or MetaCyc_GJFA_1711_MONOMER or MetaCyc_GJFA_1712_MONOMER or MetaCyc_GJFA_1713_MONOMER or MetaCyc_GJFA_1714_MONOMER or MetaCyc_GJFA_3045_MONOMER | -
ammonia:NAD+ oxidoreductase | 2 H(+) + NADH(2-) + hydroxylamine <=> NH4(+) + H2O + NAD(+) | intracellular | 1.7.1.10, 1.7.99.1 | MetaCyc_GJFA_956_MONOMER | -
ammonia:ferricytochrome-c oxidoreductase | 6 H(+) + nitrite + 6 ferrocytochrome c <=> NH4(+) + 2 H2O + 6 ferricytochrome c | intracellular | 1.7.2.2 | ECs5052 or ECs4216 or ECs4217 | -
Nitrite reductase (NAD(P)H) | 5 H(+) + nitrite + 3 NADPH <=> NH4(+) + 2 H2O + 3 NADP(+) | intracellular | 1.7.1.4 | ECs4216 or ECs4217 or ECs5052 or MetaCyc_GJFA_4186_MONOMER or MetaCyc_GJFA_4187_MONOMER | -
nitrite:NADP+ oxidoreductase | H(+) + nitrate + NADPH <=> nitrite + H2O + NADP(+) | intracellular | 1.7.1.1, 1.7.1.2, 1.7.1.3 | ECs1729 or ECs1730 or ECs1731 or ECs1732 or ECs2068 or ECs2069 or ECs2070 or ECs2071 or ECs3092 or ECs3095 or MetaCyc_GJFA_1711_MONOMER or MetaCyc_GJFA_1712_MONOMER or MetaCyc_GJFA_1713_MONOMER or MetaCyc_GJFA_1714_MONOMER or MetaCyc_GJFA_3045_MONOMER | -
nitrous-oxide:NADP+ oxidoreductase | H2O + NADP(+) + dinitrogen oxide <=> H(+) + 2 nitric oxide + NADPH | intracellular | 1.7.1.14, 1.7.2.5 | MetaCyc_GJFA_3535_MONOMER | -
nitrite:acceptor oxidoreductase | nitrite + H2O + an oxidized electron acceptor <=> nitrate + AH2 | intracellular | 1.7.99.4 | ECs1729 or ECs1730 or ECs1731 or ECs1732 or ECs2068 or ECs2069 or ECs2070 or ECs2071 or ECs3092 or ECs3095 or MetaCyc_GJFA_1711_MONOMER or MetaCyc_GJFA_1712_MONOMER or MetaCyc_GJFA_1713_MONOMER or MetaCyc_GJFA_1714_MONOMER or MetaCyc_GJFA_3045_MONOMER | -
nitrite:ferredoxin oxidoreductase | nitrite + 2 oxidized ferredoxin + H2O <=> 2 reduced ferredoxin + nitrate | intracellular | 1.7.7.2 | ECs1729 or ECs1730 or ECs1731 or ECs1732 or ECs2068 or ECs2069 or ECs2070 or ECs2071 or ECs3092 or ECs3095 or MetaCyc_GJFA_1711_MONOMER or MetaCyc_GJFA_1712_MONOMER or MetaCyc_GJFA_1713_MONOMER or MetaCyc_GJFA_1714_MONOMER or MetaCyc_GJFA_3045_MONOMER | -
reduced ferredoxin:dinitrogen oxidoreductase (ATP-hydrolysing) | 8 H(+) + 8 reduced ferredoxin + 16 H2O + 16 ATP + dinitrogen <=> 2 NH4(+) + 8 oxidized ferredoxin + 16 ADP + 16 phosphate + H2 | intracellular | 1.18.6.1 | ECs0715 | -
Ammonia:ferredoxin oxidoreductase | 7 H(+) + nitrite + 6 reduced ferredoxin <=> NH4(+) + 6 oxidized ferredoxin + 2 H2O | intracellular | 1.7.7.1 | ECs4216 or ECs4217 or ECs5052 | -
Reduced flavodoxin:dinitrogen oxidoreductase (ATP-hydrolysing) | H2O + ATP + 6 a reduced flavodoxin + dinitrogen <=> 2 NH4(+) + 6 an oxidized flavodoxin + ADP + phosphate | intracellular | 1.19.6.1 | ECs0715 | -
Carbon-dioxide:ammonia ligase (ADP-forming,carbamate-phosphorylating) | 3 H(+) + carbamoyl phosphate(2-) + 2 ADP + phosphate <=> CO(2) + NH4(+) + H2O + 2 ATP | intracellular | 6.3.4.16 | ECs0372 or ECs0583 or ECs3747 | -
carbonate hydro-lyase (carbon-dioxide-forming) | H(+) + bicarbonate <=> CO(2) + H2O | intracellular | 1.6.5.4, 4.2.1.1 | ECs0130 or ECs0392 or MetaCyc_GJFA_386_MONOMER or MetaCyc_GJFA_127_MONOMER | -
Cyanate C-N-lyase | H(+) + CO(2) + carbamate <=> H(+) + isocyanic acid + bicarbonate | intracellular | 4.2.1.104 | ECs0393 | -
carbamate hydro-lyase | 2 H(+) + carbamate <=> CO(2) + NH4(+) | intracellular | 3.5.1.110, 4.2.1.104 | - | -
ATP:carbamate phosphotransferase | ATP + carbamate <=> carbamoyl phosphate(2-) + ADP | intracellular | 2.7.2.2, 6.3.4.16 | ECs0372 or ECs0583 or ECs3747 | -